SRR9220139.asm1 (Gibbons-Lab/2021_microbiome_course_data): Membrane bioenergetics
Organism: an organism or community that the file does not name
5 reactions and 17 genes.
The model file names no subsystems; reactions are grouped by the subsystem or pathway that their identifiers have in BiGG, VMH, KEGG or MetaCyc, so a group may be only a fragment of its pathway.

1. Menaquinol oxidase  71 protons (CYTB_B2)
   2 H+ [cytosol] + Menaquinol 7 [cytosol] + 0.5 O2 [cytosol] → H2O [cytosol] + 2 H+ [extracellular space] + Menaquinone 7 [cytosol]
   Genes: (k141_140_141 and k141_140_142) or (k141_188_23 and k141_188_24) or (k141_140_141 and k141_223_11 and k141_223_12 and k141_226_149)
   MetaNetX MNXR97037

2. Menauinol oxidase  72 protons (CYTB_B3)
   4 H+ [cytosol] + Menaquinol 7 [cytosol] + 0.5 O2 [cytosol] → H2O [cytosol] + 4 H+ [extracellular space] + Menaquinone 7 [cytosol]
   Genes: k141_188_23 and k141_188_24 and k141_188_25
   MetaNetX MNXR97038

3. FMN reductase  NADPH dependent (FMNRy)
   FMN C17H19N4O9P + H+ + NADPH → Flavin mononucleotide reduced C17H21N4O9P + NADP+  (cytosol)
   Genes: k141_140_25
   MetaNetX MNXR99608

4. Heme O synthase (HEMEOS_1), EC 2.5.1.-
   Farnesyl diphosphate + H2O + Protoheme → Heme O C49H56FeN4O5 + Diphosphate  (cytosol)
   Genes: k141_188_21
   Rhea 28070, 28071; KEGG R07411; MetaNetX MNXR100596

5. Nitrate reductase (NTR3B)
   2 H+ [cytosol] + Menaquinol 7 [cytosol] + Nitrate [cytosol] → H2O [cytosol] + 2 H+ [extracellular space] + Menaquinone 7 [cytosol] + Nitrite [cytosol]
   Genes: k141_218_28 or (k141_218_28 and k141_70_1) or (k141_112_7 and k141_89_10 and k141_89_13) or (k141_89_10 and k141_89_11 and k141_89_12)
   MetaNetX MNXR102059

Genes: k141_140_141, k141_140_142, k141_188_23, k141_188_24, k141_223_11, k141_223_12, k141_226_149, k141_188_25, k141_140_25, k141_188_21, k141_218_28, k141_70_1, k141_112_7, k141_89_10, k141_89_13, k141_89_11, k141_89_12